AGORA2 Streptococcus agalactiae CCUG 45061: Sulfur metabolism
Organism: Streptococcus agalactiae CCUG 45061
5 reactions and 11 genes.

1. S-Alkyl-L-cysteine S-oxide alkyl-sulfenate-lyase (ACOASL)
   S-Alkyl-L-cysteine S-oxide ⇌ 2-aminoacrylic acid + Alkyl sulfenate  (cytosol)
   Genes: WP_000568323.1 or SAG0075_RS115790

2. thiol-containing-reductant:hydroperoxide oxidoreductase (H2O2OR)
   2 Aryl thiol + Hydroperoxide ⇌ Water + alcohol + Oxidized thiol-containing reductant (R-S-S-R)  (cytosol)
   Genes: WP_000060540.1

3. 2-mercaptoethanesulfonate,acetoacetate:NADP+ oxidoreductase (MESAAOR)
   Acetoacetate + Coenzyme M + Nicotinamide adenine dinucleotide phosphate ⇌ Carbon dioxide + Nicotinamide adenine dinucleotide phosphate - reduced + 2-(2-Oxopropylthio)ethanesulfonate  (cytosol)
   Genes: WP_000272353.1

4. Thioredoxin reductase (EC 1.8.1.9) (TRDRr)
   proton + Nicotinamide adenine dinucleotide phosphate - reduced + Oxidized thioredoxin ⇌ Nicotinamide adenine dinucleotide phosphate + Reduced thioredoxin  (cytosol)
   Genes: SAG0075_RS116540 or SAG0075_RS117250
   MetaNetX MNXR84310

5. Thiosulfate thiol sulfurtransferase (TSULST)
   2 Reduced glutathione + thiosulfate(2-) ⇌ Oxidized glutathione + Hydrogen sulfide + Sulfite  (cytosol)
   Genes: WP_000639600.1 or WP_000173341.1 or WP_000863499.1 or WP_000638895.1 or SAG0075_RS119025
   MetaNetX MNXR84885

Genes: WP_000568323.1, SAG0075_RS115790, WP_000060540.1, WP_000272353.1, SAG0075_RS116540, SAG0075_RS117250, WP_000639600.1, WP_000173341.1, WP_000863499.1, WP_000638895.1, SAG0075_RS119025